KBase model GCF_000300005.1: Amino sugar and nucleotide sugar metabolism
Organism: Alloalcanivorax dieselolei B5
6 reactions and 9 genes.
The model file names no subsystems; reactions are grouped by the subsystem or pathway that their identifiers have in BiGG, VMH, KEGG or MetaCyc, so a group may be only a fragment of its pathway.

reaction | equation | compartment | EC | gene rule | PMID
UDP-N-acetylmuramate:NADP+ oxidoreductase | NADP + UDP-MurNAc <=> NADPH + H+ + UDP-N-acetylglucosamine enolpyruvate | cytosol | 1.1.1.158, 1.3.1.98 | B5T_RS13865 | -
Phosphoenolpyruvate:UDP-N-acetyl-D-glucosamine 1-carboxyvinyl-transferase | UDP-N-acetylglucosamine + Phosphoenolpyruvate <=> Phosphate + UDP-N-acetylglucosamine enolpyruvate | cytosol | 2.5.1.7 | B5T_RS17620 | -
Acetyl-CoA:D-glucosamine-1-phosphate N-acetyltransferase | Acetyl-CoA + D-Glucosamine1-phosphate => CoA + H+ + N-Acetyl-D-glucosamine1-phosphate | cytosol | 2.3.1.157 | B5T_RS21940 | -
UTP:N-acetyl-alpha-D-glucosamine-1-phosphate uridylyltransferase | UTP + N-Acetyl-D-glucosamine1-phosphate <=> PPi + UDP-N-acetylglucosamine | cytosol | 2.7.7.23 | B5T_RS21940 | -
UDP-N-acetyl-D-glucosamine 4-epimerase | UDP-N-acetylglucosamine <=> UDP-N-acetyl-D-galactosamine | cytosol | 5.1.3.2, 5.1.3.7 | B5T_RS00175 and B5T_RS15020 and B5T_RS08530 and B5T_RS21120 | -
D-Glucosamine 1-phosphate 1,6-phosphomutase | D-Glucosamine1-phosphate <=> D-Glucosamine phosphate | cytosol | 5.4.2.10 | B5T_RS19175 and B5T_RS00925 | -